heme b biosynthesis II (anaerobic) in Rhodopirellula europaea 6C
Subsystem of Rhodopirellula_europaea_6C_1 (AuReMe/HoloInteract), a genome-scale metabolic model of Rhodopirellula europaea 6C. It holds 3 reactions and 3 genes.
The model file names no subsystems; reactions are grouped by the subsystem or pathway that their identifiers have in BiGG, VMH, KEGG or MetaCyc, so a group may be only a fragment of its pathway.

1. Protoporphyrin ferro-lyase
   protoheme + 2 H+ ⇌ protoporphyrin IX + Fe2+  (cytosol)
   Genes: BSI__Clin_U_DA1__k141_102776_106

2. Uroporphyrinogen-III carboxy-lyase
   uroporphyrinogen-III + 4 H+ ⇌ coproporphyrinogen III + 4 CO2  (cytosol)
   Genes: BSI__Clin_U_DA1__k141_95184_83

3. HemG
   3 a menaquinone + protoporphyrinogen IX → 3 a menaquinol + protoporphyrin IX  (cytosol)
   Genes: BSI__Clin_U_DA1__k141_13628_15

Genes: BSI__Clin_U_DA1__k141_102776_106, BSI__Clin_U_DA1__k141_95184_83, BSI__Clin_U_DA1__k141_13628_15